One subsystem of phaeogem Ectocarpus sp2 MALE, a genome-scale metabolic model of Ectocarpus: 16 reactions and 18 genes.

1. 3-oxo-arachidoyl-CoA synthase
   malonyl-CoA + stearoyl-CoA + H+ => 3-oxoicosanoyl-CoA + CO2 + CoA  (cytosol)
   Genes: (Ecto_sp2_M_contig4366_10455_1) or (Ecto_sp2_M_contig3420_8912_1) or (Ecto_sp2_M_contig18457_4923_1) or (Ecto_sp2_M_contig4551_10728_1) or (Ecto_sp2_M_contig2156_5997_1) or (Ecto_sp2_M_contig7721_14723_1) or (Ecto_sp2_M_contig5286_11806_1) or (Ecto_sp2_M_contig18457_4923_1 and Ecto_sp2_M_contig7721_14723_1) or (Ecto_sp2_M_contig2174_6057_1)

2. 3-oxo-arachidoyl-CoA reductase
   3-oxoicosanoyl-CoA + NADPH + H+ => (3R)-3-hydroxy-arachidoyl-CoA + NADP+  (cytosol)
   Genes: (Ecto_sp2_M_contig644_13332_1) or (Ecto_sp2_M_contig4790_11069_1)

3. (3R)-3-hydroxyacyl-CoA hydro-lyase
   (3R)-3-hydroxy-arachidoyl-CoA => trans-arachido-2-enoyl-CoA + H2O  (cytosol)
   Genes: (Ecto_sp2_M_contig12521_1851_1) or (Ecto_sp2_M_contig4279_10344_1) or (Ecto_sp2_M_contig1941_5268_1) or (Ecto_sp2_M_contig3342_8780_1)

4. trans-arachidon-2-enoyl-CoA reductase
   trans-arachido-2-enoyl-CoA + NADPH + H+ => arachidoyl-CoA + NADP+  (cytosol)
   Genes: (Ecto_sp2_M_contig9487_16398_1 and Ecto_sp2_M_contig5984_12756_1) or (Ecto_sp2_M_contig5326_11870_1 and Ecto_sp2_M_contig1479_3255_1) or (Ecto_sp2_M_contig5984_12756_1) or (Ecto_sp2_M_contig9487_16398_1)

5. 3-oxo-behenoyl-CoA synthase
   malonyl-CoA + arachidoyl-CoA + H+ => 3-oxobehenoyl-CoA + CO2 + CoA  (cytosol)
   Genes: (Ecto_sp2_M_contig4366_10455_1) or (Ecto_sp2_M_contig3420_8912_1) or (Ecto_sp2_M_contig18457_4923_1) or (Ecto_sp2_M_contig4551_10728_1) or (Ecto_sp2_M_contig2156_5997_1) or (Ecto_sp2_M_contig7721_14723_1) or (Ecto_sp2_M_contig5286_11806_1) or (Ecto_sp2_M_contig18457_4923_1 and Ecto_sp2_M_contig7721_14723_1) or (Ecto_sp2_M_contig2174_6057_1)

6. 3-oxo-behenoyl-CoA reductase
   3-oxobehenoyl-CoA + NADPH + H+ => (3R)-3-hydroxybehenoyl-CoA + NADP+  (cytosol)
   Genes: (Ecto_sp2_M_contig644_13332_1) or (Ecto_sp2_M_contig4790_11069_1)

7. (3R)-3-hydroxyacyl-CoA hydro-lyase
   (3R)-3-hydroxybehenoyl-CoA => trans-docos-2-enoyl-CoA + H2O  (cytosol)
   Genes: (Ecto_sp2_M_contig4279_10344_1) or (Ecto_sp2_M_contig12521_1851_1) or (Ecto_sp2_M_contig3342_8780_1) or (Ecto_sp2_M_contig1941_5268_1)

8. trans-docosan-2-enoyl-CoA reductase
   trans-docos-2-enoyl-CoA + NADPH + H+ => docosanoyl-CoA + NADP+  (cytosol)
   Genes: (Ecto_sp2_M_contig5326_11870_1 and Ecto_sp2_M_contig1479_3255_1) or (Ecto_sp2_M_contig5984_12756_1) or (Ecto_sp2_M_contig9487_16398_1) or (Ecto_sp2_M_contig9487_16398_1 and Ecto_sp2_M_contig5984_12756_1)

9. 3-oxo-lignoceronyl-CoA synthase
   malonyl-CoA + docosanoyl-CoA + H+ => 3-oxolignoceroyl-CoA + CO2 + CoA  (cytosol)
   Genes: (Ecto_sp2_M_contig7721_14723_1) or (Ecto_sp2_M_contig4366_10455_1) or (Ecto_sp2_M_contig4551_10728_1) or (Ecto_sp2_M_contig3420_8912_1) or (Ecto_sp2_M_contig2156_5997_1) or (Ecto_sp2_M_contig2174_6057_1) or (Ecto_sp2_M_contig18457_4923_1) or (Ecto_sp2_M_contig5286_11806_1) or (Ecto_sp2_M_contig18457_4923_1 and Ecto_sp2_M_contig7721_14723_1)

10. 3-oxo-lignoceroyl-CoA reductase
   3-oxolignoceroyl-CoA + NADPH + H+ => (3R)-3-hydroxylignoceroyl-CoA + NADP+  (cytosol)
   Genes: (Ecto_sp2_M_contig644_13332_1) or (Ecto_sp2_M_contig4790_11069_1)

11. (3R)-3-hydroxyacyl-CoA hydro-lyase
   (3R)-3-hydroxylignoceroyl-CoA => H2O + trans-lignocer-2-enoyl-CoA  (cytosol)
   Genes: (Ecto_sp2_M_contig12521_1851_1) or (Ecto_sp2_M_contig4279_10344_1) or (Ecto_sp2_M_contig1941_5268_1) or (Ecto_sp2_M_contig3342_8780_1)

12. trans-lignocero-2-enoyl-CoA reductase
   trans-lignocer-2-enoyl-CoA + NADPH + H+ => lignoceroyl-CoA + NADP+  (cytosol)
   Genes: (Ecto_sp2_M_contig5326_11870_1 and Ecto_sp2_M_contig1479_3255_1) or (Ecto_sp2_M_contig5984_12756_1) or (Ecto_sp2_M_contig9487_16398_1) or (Ecto_sp2_M_contig9487_16398_1 and Ecto_sp2_M_contig5984_12756_1)

13. 3-oxo-cerotoyl-CoA synthase
   malonyl-CoA + lignoceroyl-CoA + H+ => 3-oxocerotoyl-CoA + CO2 + CoA  (cytosol)
   Genes: (Ecto_sp2_M_contig7721_14723_1) or (Ecto_sp2_M_contig4366_10455_1) or (Ecto_sp2_M_contig4551_10728_1) or (Ecto_sp2_M_contig3420_8912_1) or (Ecto_sp2_M_contig2156_5997_1) or (Ecto_sp2_M_contig2174_6057_1) or (Ecto_sp2_M_contig18457_4923_1) or (Ecto_sp2_M_contig5286_11806_1) or (Ecto_sp2_M_contig18457_4923_1 and Ecto_sp2_M_contig7721_14723_1)

14. 3-oxo-cerotoyl-CoA reductase
   3-oxocerotoyl-CoA + NADPH + H+ => (3R)-3-hydroxycerotoyl-CoA + NADP+  (cytosol)
   Genes: (Ecto_sp2_M_contig644_13332_1) or (Ecto_sp2_M_contig4790_11069_1)

15. (3R)-3-hydroxyacyl-CoA hydro-lyase
   (3R)-3-hydroxycerotoyl-CoA => trans-cerot-2-enoyl-CoA + H2O  (cytosol)
   Genes: (Ecto_sp2_M_contig12521_1851_1) or (Ecto_sp2_M_contig4279_10344_1) or (Ecto_sp2_M_contig1941_5268_1) or (Ecto_sp2_M_contig3342_8780_1)

16. trans-cerot-2-enoyl-CoA reductase
   trans-cerot-2-enoyl-CoA + NADPH + H+ => cerotoyl-CoA + NADP+  (cytosol)
   Genes: (Ecto_sp2_M_contig5326_11870_1 and Ecto_sp2_M_contig1479_3255_1) or (Ecto_sp2_M_contig5984_12756_1) or (Ecto_sp2_M_contig9487_16398_1) or (Ecto_sp2_M_contig9487_16398_1 and Ecto_sp2_M_contig5984_12756_1)

Genes: Ecto_sp2_M_contig4366_10455_1, Ecto_sp2_M_contig3420_8912_1, Ecto_sp2_M_contig18457_4923_1, Ecto_sp2_M_contig4551_10728_1, Ecto_sp2_M_contig2156_5997_1, Ecto_sp2_M_contig7721_14723_1, Ecto_sp2_M_contig5286_11806_1, Ecto_sp2_M_contig2174_6057_1, Ecto_sp2_M_contig644_13332_1, Ecto_sp2_M_contig4790_11069_1, Ecto_sp2_M_contig12521_1851_1, Ecto_sp2_M_contig4279_10344_1, Ecto_sp2_M_contig1941_5268_1, Ecto_sp2_M_contig3342_8780_1, Ecto_sp2_M_contig9487_16398_1, Ecto_sp2_M_contig5984_12756_1, Ecto_sp2_M_contig5326_11870_1, Ecto_sp2_M_contig1479_3255_1

Subsystem: very long chain fatty acid biosynthesis II